AGORA2 Acinetobacter radioresistens DSM 6976: Histidine metabolism
Organism: Acinetobacter radioresistens DSM 6976
14 reactions and 23 genes.

- ATP + 5-Phospho-alpha-D-ribose 1-diphosphate => Diphosphate + 1-(5-Phosphoribosyl)-ATP in the cytosol. ATP phosphoribosyltransferase (EC 2.4.2.17), encoded by 981334.4.2274_2.peg. MetaNetX MNXR68424.
- H2O + 1-(5-Phosphoribosyl)-ATP => H+ + Diphosphate + 1-(5-Phosphoribosyl)-AMP in the cytosol. phosphoribosyl-ATP pyrophosphatase (EC 3.6.1.31), encoded by 981334.4.2007_5_4.peg. MetaNetX MNXR4426.
- H2O + 1-(5-Phosphoribosyl)-AMP => 1-(5-Phosphoribosyl)-5-[(5-phosphoribosylamino)methylideneamino]imidazole-4-carboxamide in the cytosol. phosphoribosyl-AMP cyclohydrolase (EC 3.5.4.19), encoded by 981334.4.2007_5_4.peg. MetaNetX MNXR4424.
- 1-(5-Phosphoribosyl)-5-[(5-phosphoribosylamino)methylideneamino]imidazole-4-carboxamide <=> 5-[(5-phospho-1-deoxyribulos-1-ylamino)methylideneamino]-1-(5-phosphoribosyl)imidazole-4-carboxamide in the cytosol. 1-(5-phosphoribosyl)-5-[(5-phosphoribosylamino)methylideneamino)imidazole-4-carboxamide isomerase (EC 5.3.1.16), encoded by 981334.4.548_6.peg. MetaNetX MNXR4439.
- L-glutamine + 5-[(5-phospho-1-deoxyribulos-1-ylamino)methylideneamino]-1-(5-phosphoribosyl)imidazole-4-carboxamide => 5-Amino-1-(5-Phospho-D-ribosyl)imidazole-4-carboxamide + D-erythro-1-(Imidazol-4-yl)glycerol 3-phosphate + L-glutamate + H+ in the cytosol. Imidazole-glycerol-3-phosphate synthase (EC 2.4.2.-), encoded by 981334.4.551_7.peg. MetaNetX MNXR31741.
- D-erythro-1-(Imidazol-4-yl)glycerol 3-phosphate => H2O + 3-(Imidazol-4-yl)-2-oxopropyl phosphate in the cytosol. imidazoleglycerol-phosphate dehydratase (EC 4.2.1.19), encoded by 981334.4.552_8.peg. MetaNetX MNXR3090.
- 2-Oxoglutarate + L-Histidinol phosphate <=> L-glutamate + 3-(Imidazol-4-yl)-2-oxopropyl phosphate in the cytosol. Histidinol-phosphate aminotransferase (EC 2.6.1.9), encoded by 981334.4.2118_9.peg. MetaNetX MNXR31722.
- N-Formimidoyl-L-glutamate + H2O + H+ => Formamide + L-glutamate in the cytosol. formimidoylglutamase (EC 3.5.3.8), encoded by F939_RS08205. MetaNetX MNXR33152.
- H2O + L-Histidinol + 2 NAD+ => 3 H+ + L-histidine + 2 NADH in the cytosol. histidinol dehydrogenase (EC 1.1.1.23), encoded by 981334.4.2119_15.peg. MetaNetX MNXR2968.
- H+ + L-histidine => CO2 + Histamine in the cytosol. Histidine Decarboxylase (EC 4.1.1.22, 4.1.1.28), encoded by F939_RS04200 or WP_005023907.1. Rhea 20843; KEGG R01167; MetaNetX MNXR100581.
- L-Histidinol + NAD+ <=> H+ + L-Histidinal + NADH in the cytosol. L-histidinol:NAD+ oxidoreductase, encoded by (F939_RS14910 or WP_005027729.1) or (F939_RS14910 or WP_005027729.1). MetaNetX MNXR58251.
- H2O + L-Histidinal + NAD+ => 2 H+ + L-histidine + NADH in the cytosol. L-histidinal:NAD+ oxidoreductase, encoded by (WP_005027729.1 or F939_RS14910) or (F939_RS14910 or WP_005027729.1). MetaNetX MNXR59227.
- H2O + imidazole-4-acetaldehyde + NAD+ => 2 H+ + imidazol-4-ylacetate + NADH in the cytosol. Imidazole Acetaldeyde Dehydrogenase (EC 1.2.1.3), encoded by WP_005025163.1 or F939_RS10885 or F939_RS12815 or WP_005026423.1 or F939_RS11715 or F939_RS07250 or WP_005026633.1 or F939_RS11160 or WP_005026321.1. Rhea 31062; KEGG R04065; MetaNetX MNXR95745.
- H2O + N-Formyl-L-aspartate <=> L-aspartate + Formate in the cytosol. N-Formyl-L-aspartate amidohydrolase, encoded by F939_RS04365 or WP_005023959.1.